# Cardiolipin Biosynthesis CL(8:0/8:0/8:0/20:0) (SMP0288603)

Organism: Homo sapiens
Category: Metabolite Pathway / Metabolic

## Summary
Cardiolipin (CL) is an important component of the inner mitochondrial membrane where it constitutes about 20% of the total lipid composition. It is essential for the optimal function of numerous enzymes that are involved in mitochondrial energy metabolism (Wikipedia). Cardiolipin biosynthesis occurs mainly in the mitochondria, but there also exists an alternative synthesis route for CDP-diacylglycerol that takes place in the endoplasmic reticulum. This second route may supplement this pathway. All membrane-localized enzymes are coloured dark green in the image. First, dihydroxyacetone phosphate (or glycerone phosphate) from glycolysis is used by the cytosolic enzyme glycerol-3-phosphate dehydrogenase [NAD(+)] to synthesize sn-glycerol 3-phosphate. Second, the mitochondrial outer membrane enzyme glycerol-3-phosphate acyltransferase esterifies an acyl-group to the sn-1 position of sn-glycerol 3-phosphate to form 1-acyl-sn-glycerol 3-phosphate (lysophosphatidic acid or LPA). Third, the enzyme 1-acyl-sn-glycerol-3-phosphate acyltransferase converts LPA into phosphatidic acid (PA or 1,2-diacyl-sn-glycerol 3-phosphate) by esterifying an acyl-group to the sn-2 position of the glycerol backbone. PA is then transferred to the inner mitochondrial membrane to continue cardiolipin synthesis. Fourth, magnesium-dependent phosphatidate cytidylyltransferase catalyzes the conversion of PA into CDP-diacylglycerol. Fifth, CDP-diacylglycerol--glycerol-3-phosphate 3-phosphatidyltransferase synthesizes phosphatidylglycerophosphate (PGP). Sixth, phosphatidylglycerophosphatase and protein-tyrosine phosphatase dephosphorylates PGP to form phosphatidylglycerol (PG). Last, cardiolipin synthase catalyzes the synthesis of cardiolipin by transferring a phosphatidyl group from a second CDP-diacylglycerol to PG. It requires a divalent metal cation cofactor.

## Reactions among these elements
1. Dihydroxyacetone phosphate + NADH => Glycerol 3-phosphate + NAD; catalysed by Glycerol-3-phosphate dehydrogenase [NAD(+)], cytoplasmic (GPD1)
2. Octanoyl-CoA + Glycerol 3-phosphate => Coenzyme A + LysoPA(8:0/0:0); catalysed by Glycerol-3-phosphate acyltransferase (GPAM)
3. LysoPA(8:0/0:0) + Octanoyl-CoA => Coenzyme A + PA(8:0/8:0); catalysed by 1-Acyl-sn-glycerol-3-phosphate acyltransferase epsilon

## Proteins
Glycerol-3-phosphate dehydrogenase [NAD(+)], cytoplasmic (GPD1, P21695); 1-Acyl-sn-glycerol-3-phosphate acyltransferase epsilon (AGPAT5, Q9NUQ2); Phosphatidate cytidylyltransferase 2 (CDS2, O95674); CDP-diacylglycerol--glycerol-3-phosphate 3-phosphatidyltransferase, mitochondrial (PGS1, Q32NB8); Phosphatidylglycerophosphatase and protein-tyrosine phosphatase 1 (PTPMT1, Q8WUK0); Cardiolipin synthase (CRLS1, Q9UJA2); Glycerol-3-phosphate acyltransferase

## Genes in the diagram
GPAM

## Metabolites
Coenzyme A; Cytidine monophosphate; Cytidine triphosphate; Dihydroxyacetone phosphate; Glycerol 3-phosphate; Hydrogen Ion; LysoPA(8:0/0:0); NAD; NADH; Octanoyl-CoA; PA(8:0/8:0); PG(16:0/16:0); Phosphate; Pyrophosphate; Water

## References
PMID 16678169, PMID 21173190, PMID 22409430, PMID 16460752, PMID 24549054, PMID 7772607, PMID 14702039, PMID 17974005